filtered-Reactions.tbl (DriesClose/Validation-PaRMMoSaHN): D-galactose detoxification
Organism: an organism or community that the file does not name
3 reactions and 2 genes.

1. UDPglucose 4-epimerase, EC 5.1.3.2
   UDP-glucose <=> UDP-galactose  (cytosol)
   Genes: BCPNCO_07455 or BCPNCO_15130

2. UDP-N-acetyl-D-glucosamine 4-epimerase, EC 5.1.3.7
   UDP-N-acetylglucosamine <=> UDP-N-acetyl-D-galactosamine  (cytosol)
   Genes: BCPNCO_07455 or BCPNCO_15130

3. dTDPglucose 4-epimerase, EC 5.1.3.2
   dTDPglucose <=> dTDP-galactose  (cytosol)
   Genes: BCPNCO_07455 or BCPNCO_15130

Genes: BCPNCO_07455, BCPNCO_15130